One subsystem of iCTH667 (maranasgroup/iCTH669), a genome-scale metabolic model of an organism or community that the file does not name: 8 reactions and 8 genes.
The model file names no subsystems; reactions are grouped by the subsystem or pathway that their identifiers have in BiGG, VMH, KEGG or MetaCyc, so a group may be only a fragment of its pathway.

reaction | equation | compartment | EC | gene rule | PMID
Pyruvate formate lyase | CoA_c + Pyruvate_c → Acetyl CoA c + Formate_c | cytosol | 2.3.1.54 | (CLO1313_RS08685_CDS_1 and CLO1313_RS08680_CDS_1) or CLO1313_RS09160_CDS_1 | -
Acetaldehyde dehydrogenase (acetylating) | Acetyl CoA c + H plus c + NADH_c → Acetaldehyde_c + CoA_c + NAD_c | cytosol | 1.2.1.10 | CLO1313_RS09095_CDS_1 or CLO1313_RS14795_CDS_1 | -
Alcohol dehydrogenase (ethanol) | Acetaldehyde_c + H plus c + NADH_c → Ethanol_c + NAD_c | cytosol | 1.1.1.1, 1.1.1.71 | CLO1313_RS09095_CDS_1 | -
Phosphotransacetylase | Acetyl CoA c + Phosphate_c ⇌ Acetylphosphate_c + CoA_c | cytosol | 2.3.1.8 | CLO1313_RS06030_CDS_1 | -
Acetate kinase | Acetylphosphate_c + ADP_c → Acetate_c + ATP_c | cytosol | 2.7.2.1, 2.7.2.15 | CLO1313_RS06035_CDS_1 | -
Acetyl-CoA synthetase | Acetate_c + ATP_c + CoA_c → Acetyl CoA c + AMP_c + H plus c + PPi_c | cytosol | 6.2.1.1 | CLO1313_RS08515_CDS_1 | -
acetyl adenylate:CoA acetyltransferase | Acetyl CoA c + AMP_c + H plus c → CoA_c + Acetyl adenylate | cytosol | 6.2.1.1 | CLO1313_RS08515_CDS_1 | -
ATP:acetate adenylyltransferase | Acetyl adenylate + PPi_c → Acetate_c + ATP_c | cytosol | 6.2.1.1 | CLO1313_RS08515_CDS_1 | -

Genes: CLO1313_RS08685_CDS_1, CLO1313_RS08680_CDS_1, CLO1313_RS09160_CDS_1, CLO1313_RS09095_CDS_1, CLO1313_RS14795_CDS_1, CLO1313_RS06030_CDS_1, CLO1313_RS08515_CDS_1, CLO1313_RS06035_CDS_1

Subsystem: Pyruvate metabolism